One subsystem of AGORA2 Staphylococcus aureus M0822, a genome-scale metabolic model of Staphylococcus aureus M0822, version 2.01: 6 reactions and 4 genes.

- L-3-Cyanoalanine + L-glutamate + H+ <=> gamma-Glutamyl-beta-cyanoalanine + H2O in the cytosol. (5-Glutamyl)-peptide:amino-acid 5-glutamyltransferase (EC 2.3.2.2), encoded by B463_RS04825.
- L-3-Cyanoalanine + L-glutamate + 2 H+ => gamma-Glutamyl-3-aminopropiononitrile + CO2 + H2O in the cytosol. (5-Glutamyl)-peptide:amino-acid 5-glutamyltransferase (EC 2.3.2.2), encoded by B463_RS04825.
- L-cysteinylglycine + H2O => L-cysteine + Glycine in the cytosol. Alanyl Aminopeptidase (Cys-Gly) (EC 3.4.11.1, 3.4.11.2, 3.4.11.23, 3.4.13.-, 3.4.13.18), encoded by B463_RS13305 or B463_RS08175 or B463_RS11070.
- ATP + L-cysteine + L-glutamate => ADP + gamma-L-Glutamyl-L-cysteine + H+ + phosphate in the cytosol. Gamma-Glutamylcysteine Synthetase (EC 6.3.2.2), no gene assigned.
- ATP + gamma-L-Glutamyl-L-cysteine + Glycine => ADP + Reduced glutathione + H+ + phosphate in the cytosol. Glutathione Synthetase (EC 6.3.2.3), no gene assigned.
- L-cysteinylglycine + L-glutamate => Reduced glutathione + H2O in the cytosol. Gamma-glutamyltransferase (EC 2.3.2.2), encoded by B463_RS04825.

Subsystem: Glutathione metabolism